# Inositol phosphate metabolism - Bifidobacterium longum subsp. longum BBMN68
KEGG pathway blb00562
Organism: Bifidobacterium longum subsp. longum BBMN68 (Prokaryotes > Bacteria > Actinomycetota > Bifidobacterium)
Genes are placed on KEGG's reference pathway by orthology. The organism may not use every step.
Class: Metabolism > Carbohydrate metabolism

Reactions
1D-myo-Inositol 3-phosphate => myo-Inositol. 1D-myo-Inositol 3-phosphate + H2O <=> myo-Inositol + Orthophosphate (R01187, EC 3.1.3.25). Catalysed by myo-inositol-1(or 4)-monophosphatase: suhB (BBMN68_24).
Inositol 1-phosphate => myo-Inositol. Inositol 1-phosphate + H2O <=> myo-Inositol + Orthophosphate (R01185, EC 3.1.3.25). Catalysed by myo-inositol-1(or 4)-monophosphatase: suhB.
Glycerone phosphate => D-Glyceraldehyde 3-phosphate. D-Glyceraldehyde 3-phosphate <=> Glycerone phosphate (R01015, EC 5.3.1.1). Catalysed by triosephosphate isomerase (TIM): tpiA (BBMN68_400).
myo-Inositol 4-phosphate => myo-Inositol. myo-Inositol 4-phosphate + H2O <=> myo-Inositol + Orthophosphate (R01186, EC 3.1.3.25). Catalysed by myo-inositol-1(or 4)-monophosphatase: suhB.
